One subsystem of Bacteroides_fragilis (ChildrenGutMicrobialGEMs), a genome-scale metabolic model of Bacteroides fragilis: 6 reactions.

1. Glycerone-phosphate phospho-lyase, EC 4.2.3.3
   Glycerone-phosphate => H+ + Phosphate + 2-Oxopropanal  (cyrosol)

2. (S)-2-Methyl-3-oxopropanoyl-CoA carboxy-lyase, EC 4.1.1.41
   H+ + D-methylmalonyl-CoA => CO2 + Propionyl-CoA  (cyrosol)

3. acetyl-CoA:phosphate acetyltransferase, EC 2.3.1.-
   H+ + Phosphate + Propionyl-CoA <=> CoA + Propionyl phosphate  (cyrosol)

4. ATP:acetate phosphotransferase, EC 2.7.2.1
   H+ + ATP + Propionate <=> ADP + Propionyl phosphate  (cyrosol)

5. Acetyl-CoA:formate C-acetyltransferase, EC 2.3.1.-
   CoA + 2-Oxobutyrate <=> Formate + Propionyl-CoA  (cyrosol)

6. Propane-1,2-diol:NAD+ oxidoreductase, EC 1.1.1.77
   NAD + 1,2-Propanediol <=> H+ + NADH + L-Lactaldehyde  (cyrosol)

Subsystem: Propanoate metabolism